# Exopolysaccharide biosynthesis - Acetobacter pasteurianus IFO 3283-32
KEGG pathway apz00543
Organism: Acetobacter pasteurianus IFO 3283-32 (Prokaryotes > Bacteria > Alphaproteobacteria > Acetobacter)
Derived from the reference map by orthology, which does not show that the pathway is active here.
Class: Metabolism > Glycan biosynthesis and metabolism

Genes
  APA32_17720: serine O-acetyltransferase [K00640; EC 2.3.1.30]
